One subsystem of Model Exported from COBRA Toolbox (emilpaulitz/PCM), a genome-scale metabolic model of Synechocystis sp. PCC 6803: 8 reactions.

1. dna sink transport reaction
   =>

Boundary reactions, cytosol, leaves the system: S-Methyl-5-thio-D-ribulose 1-phosphate; Cyanophycin; DNA 5-methylcytosine; Glycogen; Poly-beta-hydroxybutyrate; Cyanophycin polymer; alpha-Ribazole.

Subsystem: Modeling